Metabolic pathways - Aureimonas sp. OT7 (part 4 of 8)
KEGG pathway aala01100
Organism: Aureimonas sp. OT7 (Prokaryotes > Bacteria > Alphaproteobacteria > Aureimonas)
The steps and any description are KEGG's general ones. This genome's genes are matched to them by orthology.

Cobalamin biosynthesis, aerobic, uroporphyrinogen III => precorrin 2 => cobyrinate a,c-diamide (module M00925, partly present)
(1) Uroporphyrinogen III <=> Precorrin 2. Reaction R03194 (cobA, IGS74_13600), as in step 1 of module M00924.
(2) Precorrin 2 <=> Precorrin 3A. S-Adenosyl-L-methionine + Precorrin 2 <=> S-Adenosyl-L-homocysteine + Precorrin 3A + H+ (R03948, EC 2.1.1.130). Catalysed by precorrin-2/cobalt-factor-2 C20-methyltransferase: cobI.
(3) Precorrin 3A <=> Precorrin 3B. Reaction R05217. No gene is listed for this step.
(4) Precorrin 3B <=> Precorrin 4. S-Adenosyl-L-methionine + Precorrin 3B <=> S-Adenosyl-L-homocysteine + Precorrin 4 (R05180, EC 2.1.1.131). Catalysed by cobalt-precorrin 5A hydrolase / cobalt-factor III methyltransferase / precorrin-3B C17-methyltransferase: cobJ.
(5) Precorrin 4 <=> Precorrin 5. S-Adenosyl-L-methionine + Precorrin 4 <=> S-Adenosyl-L-homocysteine + Precorrin 5 (R05181, EC 2.1.1.133). Catalysed by precorrin-4/cobalt-precorrin-4 C11-methyltransferase: cobM.
(6) Precorrin 5 <=> Precorrin 6X. Precorrin 6X + Acetate + S-Adenosyl-L-homocysteine <=> Precorrin 5 + S-Adenosyl-L-methionine + H2O (R05219, EC 2.1.1.152). Catalysed by precorrin-6A synthase: IGS74_02360.
(7) Precorrin 6X <=> Precorrin 6Y. Precorrin 6Y + NADP+ <=> Precorrin 6X + NADPH + H+ (R05150, EC 1.3.1.54). Catalysed by precorrin-6A/cobalt-precorrin-6A reductase: IGS74_19420.
(8) Precorrin 6Y <=> Precorrin 8X. 2 S-Adenosyl-L-methionine + Precorrin 6Y <=> 2 S-Adenosyl-L-homocysteine + Precorrin 8X + CO2 (R05149, EC 2.1.1.132). Catalysed by precorrin-6B C5,15-methyltransferase / cobalt-precorrin-6B C5,C15-methyltransferase: cbiE.
(9) Precorrin 8X <=> Hydrogenobyrinate (R05177, EC 5.4.99.61). Catalysed by precorrin-8X/cobalt-precorrin-8 methylmutase: IGS74_13275.
(10) Hydrogenobyrinate <=> Hydrogenobyrinate a,c diamide. Hydrogenobyrinate + 2 L-Glutamine + 2 ATP + 2 H2O <=> Hydrogenobyrinate a,c diamide + 2 Orthophosphate + 2 L-Glutamate + 2 ADP (R05224, EC 6.3.5.9). Catalysed by cobyrinic acid a,c-diamide synthase: IGS74_19415.
(11) Hydrogenobyrinate a,c diamide <=> Cob(II)yrinate a,c diamide. Hydrogenobyrinate a,c diamide + Cobalt ion + ATP + H2O <=> Cob(II)yrinate a,c diamide + Orthophosphate + ADP + H+ (R05227, EC 6.6.1.2). Catalysed by cobaltochelatase CobN: cobN (IGS74_19490); cobaltochelatase CobS: cobS (IGS74_04235); cobaltochelatase CobT: cobT (IGS74_04230).

Methionine biosynthesis, aspartate => homoserine => methionine (module M00017, partly present)
(1) L-Aspartate <=> 4-Phospho-L-aspartate. Reaction R00480 (IGS74_18330), as in step 1 of module M00016.
(2) 4-Phospho-L-aspartate <=> L-Aspartate 4-semialdehyde. Reaction R02291 (IGS74_02285), as in step 2 of module M00016.
(3) L-Aspartate 4-semialdehyde <=> L-Homoserine. Reaction R01773 (IGS74_15200), as in step 3 of module M00018. Alternatively: Reaction R01775 (IGS74_15200), as in step 3 of module M00018.
(4) L-Homoserine <=> O-Succinyl-L-homoserine. Succinyl-CoA + L-Homoserine <=> CoA + O-Succinyl-L-homoserine (R01777, EC 2.3.1.46). Catalysed by homoserine O-acetyltransferase/O-succinyltransferase: IGS74_04185.
(5) O-Succinyl-L-homoserine <=> L-Cystathionine. Reaction R03260. No gene is listed for this step.
(6) From the product of step 3: L-Homoserine <=> O-Phospho-L-homoserine. Reaction R01771 (IGS74_08525), as in step 4 of module M00018.
(7) O-Phospho-L-homoserine <=> L-Cystathionine. Reaction R13363. No gene is listed for this step.
(8) L-Cystathionine <=> L-Homocysteine. L-Cystathionine + H2O <=> L-Homocysteine + Ammonia + Pyruvate (R01286, EC 4.4.1.13). Catalysed by cysteine-S-conjugate beta-lyase: metC (IGS74_14555).
(9) L-Homocysteine <=> L-Methionine. 5-Methyltetrahydrofolate + L-Homocysteine <=> Tetrahydrofolate + L-Methionine (R00946, EC 2.1.1.13). Catalysed by 5-methyltetrahydrofolate--homocysteine methyltransferase: metH (IGS74_07165). Alternatively: 5-Methyltetrahydropteroyltri-L-glutamate + L-Homocysteine <=> Tetrahydropteroyltri-L-glutamate + L-Methionine (R04405, EC 2.1.1.14). Catalysed by 5-methyltetrahydropteroyltriglutamate--homocysteine methyltransferase: IGS74_16155.

Heme biosynthesis, plants and bacteria, glutamate => heme (module M00121, partly present)
(1) L-Glutamate <=> L-Glutamyl-tRNA(Glu). tRNA(Glu) + L-Glutamate + ATP <=> L-Glutamyl-tRNA(Glu) + Diphosphate + AMP (R05578, EC 6.1.1.17). Catalysed by glutamyl-tRNA synthetase: IGS74_13095, IGS74_14065.
(2) L-Glutamyl-tRNA(Glu) <=> (S)-4-Amino-5-oxopentanoate. Reaction R04109. No gene is listed for this step.
(3) (S)-4-Amino-5-oxopentanoate <=> 5-Aminolevulinate. Reaction R02272. No gene is listed for this step.
(4) 5-Aminolevulinate <=> Porphobilinogen. 2 5-Aminolevulinate <=> Porphobilinogen + 2 H2O (R00036, EC 4.2.1.24). Catalysed by porphobilinogen synthase: hemB (IGS74_10645).
(5) Porphobilinogen <=> Hydroxymethylbilane. 4 Porphobilinogen + H2O <=> Hydroxymethylbilane + 4 Ammonia (R00084, EC 2.5.1.61). Catalysed by hydroxymethylbilane synthase: hemC (IGS74_04485).
(6) Hydroxymethylbilane <=> Uroporphyrinogen III. Hydroxymethylbilane <=> Uroporphyrinogen III + H2O (R03165, EC 4.2.1.75). Catalysed by uroporphyrinogen-III synthase: IGS74_04490.
(7) Uroporphyrinogen III <=> Coproporphyrinogen III. Uroporphyrinogen III <=> Coproporphyrinogen III + 4 CO2 (R03197, EC 4.1.1.37). Catalysed by uroporphyrinogen decarboxylase: IGS74_02055.
(8) Coproporphyrinogen III <=> Protoporphyrinogen IX. Coproporphyrinogen III + Oxygen <=> Protoporphyrinogen IX + 2 CO2 + 2 H2O (R03220, EC 1.3.3.3). Catalysed by coproporphyrinogen III oxidase: hemF (IGS74_04360). Alternatively: Coproporphyrinogen III + 2 S-Adenosyl-L-methionine <=> Protoporphyrinogen IX + 2 CO2 + 2 L-Methionine + 2 5'-Deoxyadenosine (R06895, EC 1.3.98.3). Catalysed by oxygen-independent coproporphyrinogen III oxidase: hemN (IGS74_19875).
(9) Protoporphyrinogen IX <=> Protoporphyrin. Protoporphyrinogen IX + 3 Acceptor <=> Protoporphyrin + 3 Reduced acceptor (R12605, EC 1.3.99.-). Catalysed by protoporphyrinogen IX oxidase: hemJ (IGS74_02060), IGS74_09195.
(10) Protoporphyrin <=> Heme. Protoporphyrin + Fe2+ <=> Heme + 2 H+ (R00310, EC 4.98.1.1). Catalysed by protoporphyrin/coproporphyrin ferrochelatase: IGS74_09965.

Cobalamin biosynthesis, cobyrinate a,c-diamide => cobalamin (module M00122, partly present)
(1) Cob(II)yrinate a,c diamide <=> Adenosyl cobyrinate a,c diamide. 2 ATP + 2 Cob(II)yrinate a,c diamide + [Reduced NADPH---hemoprotein reductase] <=> 2 Triphosphate + 2 Adenosyl cobyrinate a,c diamide + [Oxidized NADPH---hemoprotein reductase] (R12184, EC 2.5.1.17). Catalysed by cob(I)alamin adenosyltransferase: IGS74_00075; cob(I)alamin adenosyltransferase: cobO (IGS74_19495).
(2) Adenosyl cobyrinate a,c diamide <=> Adenosyl cobyrinate hexaamide. Adenosyl cobyrinate a,c diamide + 4 L-Glutamine + 4 ATP + 4 H2O <=> Adenosyl cobyrinate hexaamide + 4 L-Glutamate + 4 Orthophosphate + 4 ADP (R05225, EC 6.3.5.10). Catalysed by adenosylcobyric acid synthase: IGS74_19455.
(3) Adenosyl cobyrinate hexaamide <=> Adenosyl cobinamide. ATP + Adenosyl cobyrinate hexaamide + (R)-1-Aminopropan-2-ol <=> ADP + Orthophosphate + Adenosyl cobinamide (R07302, EC 6.3.1.10). Catalysed by cobalamin biosynthesis protein CobC: IGS74_19410; adenosylcobinamide-phosphate synthase: IGS74_19405.
(4) Adenosyl cobinamide <=> Adenosyl cobinamide phosphate. Adenosyl cobinamide + ATP <=> Adenosyl cobinamide phosphate + ADP (R05221, EC 2.7.1.156). Catalysed by adenosylcobinamide kinase / adenosylcobinamide-phosphate guanylyltransferase: cobU (IGS74_19480). Alternatively: Adenosyl cobinamide + GTP <=> Adenosyl cobinamide phosphate + GDP (R06558, EC 2.7.1.156). Catalysed by adenosylcobinamide kinase / adenosylcobinamide-phosphate guanylyltransferase: cobU.
* Alternative to steps 3-4: Adenosyl cobyrinate hexaamide <=> Adenosyl cobinamide phosphate. Adenosyl cobyrinate hexaamide + D-1-Aminopropan-2-ol O-phosphate + ATP <=> Adenosyl cobinamide phosphate + ADP + Orthophosphate (R06529, EC 6.3.1.10). Catalysed by cobalamin biosynthesis protein CobC: IGS74_19410; adenosylcobinamide-phosphate synthase: IGS74_19405.
(5) Adenosyl cobinamide phosphate <=> Adenosine-GDP-cobinamide. Adenosyl cobinamide phosphate + GTP <=> Adenosine-GDP-cobinamide + Diphosphate (R05222, EC 2.7.7.62). Catalysed by adenosylcobinamide kinase / adenosylcobinamide-phosphate guanylyltransferase: cobU.
(6) New starting compound: Dimethylbenzimidazole <=> N1-(5-Phospho-alpha-D-ribosyl)-5,6-dimethylbenzimidazole. Nicotinate D-ribonucleotide + Dimethylbenzimidazole <=> Nicotinate + N1-(5-Phospho-alpha-D-ribosyl)-5,6-dimethylbenzimidazole + H+ (R04148, EC 2.4.2.21). Catalysed by nicotinate-nucleotide--dimethylbenzimidazole phosphoribosyltransferase: cobT (IGS74_19395).
(7) N1-(5-Phospho-alpha-D-ribosyl)-5,6-dimethylbenzimidazole <=> alpha-Ribazole. Reaction R04594. No gene is listed for this step.
(8) Adenosine-GDP-cobinamide + alpha-Ribazole <=> Cobamide coenzyme. Cobamide coenzyme + GMP <=> Adenosine-GDP-cobinamide + alpha-Ribazole (R05223, EC 2.7.8.26). Catalysed by adenosylcobinamide-GDP ribazoletransferase: cobS (IGS74_19400).

Riboflavin biosynthesis, plants and bacteria, GTP => riboflavin/FMN/FAD (module M00125, partly present)
(1) GTP <=> 2,5-Diamino-6-(5-phospho-D-ribosylamino)pyrimidin-4(3H)-one. GTP + 4 H2O <=> Formate + 2,5-Diamino-6-(5-phospho-D-ribosylamino)pyrimidin-4(3H)-one + 2 Orthophosphate (R00425, EC 3.5.4.25). Catalysed by GTP cyclohydrolase II: ribA (IGS74_11175); 3,4-dihydroxy 2-butanone 4-phosphate synthase / GTP cyclohydrolase II: ribB (IGS74_08640).
(2) 2,5-Diamino-6-(5-phospho-D-ribosylamino)pyrimidin-4(3H)-one <=> 5-Amino-6-(5'-phosphoribosylamino)uracil. 2,5-Diamino-6-(5-phospho-D-ribosylamino)pyrimidin-4(3H)-one + H2O <=> 5-Amino-6-(5'-phosphoribosylamino)uracil + Ammonia (R03459, EC 3.5.4.26). Catalysed by diaminohydroxyphosphoribosylaminopyrimidine deaminase / 5-amino-6-(5-phosphoribosylamino)uracil reductase: ribD (IGS74_10675).
(3) 5-Amino-6-(5'-phosphoribosylamino)uracil <=> 5-Amino-6-(5'-phospho-D-ribitylamino)uracil. 5-Amino-6-(5'-phospho-D-ribitylamino)uracil + NADP+ <=> 5-Amino-6-(5'-phosphoribosylamino)uracil + NADPH + H+ (R03458, EC 1.1.1.193). Catalysed by diaminohydroxyphosphoribosylaminopyrimidine deaminase / 5-amino-6-(5-phosphoribosylamino)uracil reductase: ribD.
(4) 5-Amino-6-(5'-phospho-D-ribitylamino)uracil <=> 5-Amino-6-(1-D-ribitylamino)uracil. Reaction R07280. No gene is listed for this step.
(5) New starting compound: D-Ribulose 5-phosphate <=> L-3,4-Dihydroxybutan-2-one 4-phosphate. D-Ribulose 5-phosphate <=> L-3,4-Dihydroxybutan-2-one 4-phosphate + Formate (R07281, EC 4.1.99.12). Catalysed by 3,4-dihydroxy 2-butanone 4-phosphate synthase / GTP cyclohydrolase II: ribB.
(6) 5-Amino-6-(1-D-ribitylamino)uracil + L-3,4-Dihydroxybutan-2-one 4-phosphate <=> 6,7-Dimethyl-8-(D-ribityl)lumazine. 5-Amino-6-(1-D-ribitylamino)uracil + L-3,4-Dihydroxybutan-2-one 4-phosphate <=> 6,7-Dimethyl-8-(D-ribityl)lumazine + 2 H2O + Orthophosphate (R04457, EC 2.5.1.78). Catalysed by 6,7-dimethyl-8-ribityllumazine synthase: IGS74_10685, IGS74_12645.
(7) 6,7-Dimethyl-8-(D-ribityl)lumazine <=> Riboflavin. 2 6,7-Dimethyl-8-(D-ribityl)lumazine <=> Riboflavin + 5-Amino-6-(1-D-ribitylamino)uracil (R00066, EC 2.5.1.9). Catalysed by riboflavin synthase: IGS74_10680.
(8) Riboflavin <=> FMN. ATP + Riboflavin <=> ADP + FMN (R00549, EC 2.7.1.26). Catalysed by riboflavin kinase / FMN adenylyltransferase: IGS74_06740.
(9) FMN <=> FAD. ATP + FMN <=> Diphosphate + FAD (R00161, EC 2.7.7.2). Catalysed by riboflavin kinase / FMN adenylyltransferase: IGS74_06740.

KDO2-lipid A biosynthesis, Raetz pathway, LpxL-LpxM type (module M00060, partly present)
(1) UDP-N-acetyl-alpha-D-glucosamine <=> UDP-3-O-(3-hydroxytetradecanoyl)-N-acetylglucosamine. (3R)-3-Hydroxytetradecanoyl-[acyl-carrier protein] + UDP-N-acetyl-alpha-D-glucosamine <=> Acyl-carrier protein + UDP-3-O-(3-hydroxytetradecanoyl)-N-acetylglucosamine (R04567, EC 2.3.1.129). Catalysed by UDP-N-acetylglucosamine acyltransferase: lpxA (IGS74_13125).
(2) UDP-3-O-(3-hydroxytetradecanoyl)-N-acetylglucosamine <=> UDP-3-O-(3-hydroxytetradecanoyl)-D-glucosamine. UDP-3-O-(3-hydroxytetradecanoyl)-N-acetylglucosamine + H2O <=> UDP-3-O-(3-hydroxytetradecanoyl)-D-glucosamine + Acetate (R04587, EC 3.5.1.108). Catalysed by UDP-3-O-[3-hydroxymyristoyl] N-acetylglucosamine deacetylase: IGS74_09540.
(3) UDP-3-O-(3-hydroxytetradecanoyl)-D-glucosamine <=> UDP-2,3-bis(3-hydroxytetradecanoyl)glucosamine. UDP-3-O-(3-hydroxytetradecanoyl)-D-glucosamine + (3R)-3-Hydroxytetradecanoyl-[acyl-carrier protein] <=> UDP-2,3-bis(3-hydroxytetradecanoyl)glucosamine + Acyl-carrier protein (R04550, EC 2.3.1.191). Catalysed by UDP-3-O-[3-hydroxymyristoyl] glucosamine N-acyltransferase: lpxD (IGS74_13135).
(4) UDP-2,3-bis(3-hydroxytetradecanoyl)glucosamine <=> Lipid X. UDP-2,3-bis(3-hydroxytetradecanoyl)glucosamine + H2O <=> UMP + Lipid X (R04549, EC 3.6.1.54). Catalysed by UDP-2,3-diacylglucosamine hydrolase: lpxI (IGS74_13120).
(5) UDP-2,3-bis(3-hydroxytetradecanoyl)glucosamine + Lipid X <=> Lipid A disaccharide. UDP-2,3-bis(3-hydroxytetradecanoyl)glucosamine + Lipid X <=> UDP + Lipid A disaccharide (R04606, EC 2.4.1.182). Catalysed by lipid-A-disaccharide synthase: lpxB (IGS74_13115).
(6) Lipid A disaccharide <=> 2,3,2'3'-Tetrakis(3-hydroxytetradecanoyl)-D-glucosaminyl-1,6-beta-D-glucosamine 1,4'-bisphosphate. ATP + Lipid A disaccharide <=> ADP + 2,3,2'3'-Tetrakis(3-hydroxytetradecanoyl)-D-glucosaminyl-1,6-beta-D-glucosamine 1,4'-bisphosphate (R04657, EC 2.7.1.130). Catalysed by tetraacyldisaccharide 4'-kinase: IGS74_06820.
(7) 2,3,2'3'-Tetrakis(3-hydroxytetradecanoyl)-D-glucosaminyl-1,6-beta-D-glucosamine 1,4'-bisphosphate <=> 3-Deoxy-D-manno-octulosonyl-lipid IV(A). 2,3,2'3'-Tetrakis(3-hydroxytetradecanoyl)-D-glucosaminyl-1,6-beta-D-glucosamine 1,4'-bisphosphate + CMP-3-deoxy-D-manno-octulosonate <=> 3-Deoxy-D-manno-octulosonyl-lipid IV(A) + CMP (R04658, EC 2.4.99.12). Catalysed by 3-deoxy-D-manno-octulosonic-acid transferase: waaA (IGS74_06815).
(8) 3-Deoxy-D-manno-octulosonyl-lipid IV(A) <=> KDO2-lipid IVA. 3-Deoxy-D-manno-octulosonyl-lipid IV(A) + CMP-3-deoxy-D-manno-octulosonate <=> KDO2-lipid IVA + CMP (R05074, EC 2.4.99.13). Catalysed by 3-deoxy-D-manno-octulosonic-acid transferase: waaA.
(9) KDO2-lipid IVA <=> Lauroyl-KDO2-lipid IV(A). Reaction R05146. No gene is listed for this step.
(10) Lauroyl-KDO2-lipid IV(A) <=> KDO2-lipid A. Reaction R05075. No gene is listed for this step.

C5 isoprenoid biosynthesis, non-mevalonate pathway (module M00096, partly present)
(1) D-Glyceraldehyde 3-phosphate + Pyruvate <=> 1-Deoxy-D-xylulose 5-phosphate. Pyruvate + D-Glyceraldehyde 3-phosphate <=> 1-Deoxy-D-xylulose 5-phosphate + CO2 (R05636, EC 2.2.1.7). Catalysed by 1-deoxy-D-xylulose-5-phosphate synthase: dxs (IGS74_08420).
(2) 1-Deoxy-D-xylulose 5-phosphate <=> 2-C-Methyl-D-erythritol 4-phosphate. Reaction R05688. No gene is listed for this step.
(3) 2-C-Methyl-D-erythritol 4-phosphate <=> 4-(Cytidine 5'-diphospho)-2-C-methyl-D-erythritol. 2-C-Methyl-D-erythritol 4-phosphate + CTP <=> 4-(Cytidine 5'-diphospho)-2-C-methyl-D-erythritol + Diphosphate (R05633, EC 2.7.7.60). Catalysed by 2-C-methyl-D-erythritol 4-phosphate cytidylyltransferase / 2-C-methyl-D-erythritol 2,4-cyclodiphosphate synthase: IGS74_12960.
(4) 4-(Cytidine 5'-diphospho)-2-C-methyl-D-erythritol <=> 2-Phospho-4-(cytidine 5'-diphospho)-2-C-methyl-D-erythritol. 4-(Cytidine 5'-diphospho)-2-C-methyl-D-erythritol + ATP <=> 2-Phospho-4-(cytidine 5'-diphospho)-2-C-methyl-D-erythritol + ADP (R05634, EC 2.7.1.148). Catalysed by 4-diphosphocytidyl-2-C-methyl-D-erythritol kinase: IGS74_08230.
(5) 2-Phospho-4-(cytidine 5'-diphospho)-2-C-methyl-D-erythritol <=> 2-C-Methyl-D-erythritol 2,4-cyclodiphosphate. 2-Phospho-4-(cytidine 5'-diphospho)-2-C-methyl-D-erythritol <=> 2-C-Methyl-D-erythritol 2,4-cyclodiphosphate + CMP (R05637, EC 4.6.1.12). Catalysed by 2-C-methyl-D-erythritol 4-phosphate cytidylyltransferase / 2-C-methyl-D-erythritol 2,4-cyclodiphosphate synthase: IGS74_12960.
(6) 2-C-Methyl-D-erythritol 2,4-cyclodiphosphate <=> 1-Hydroxy-2-methyl-2-butenyl 4-diphosphate. 2-C-Methyl-D-erythritol 2,4-cyclodiphosphate + 2 Reduced ferredoxin <=> 1-Hydroxy-2-methyl-2-butenyl 4-diphosphate + H2O + 2 Oxidized ferredoxin (R08689, EC 1.17.7.1). Catalysed by (E)-4-hydroxy-3-methylbut-2-enyl-diphosphate synthase: ispG (IGS74_18590). Alternatively: 1-Hydroxy-2-methyl-2-butenyl 4-diphosphate + H2O + Oxidized flavodoxin <=> 2-C-Methyl-D-erythritol 2,4-cyclodiphosphate + Reduced flavodoxin (R10859, EC 1.17.7.3). Catalysed by (E)-4-hydroxy-3-methylbut-2-enyl-diphosphate synthase: ispG.
(7) 1-Hydroxy-2-methyl-2-butenyl 4-diphosphate <=> Isopentenyl diphosphate. 1-Hydroxy-2-methyl-2-butenyl 4-diphosphate + 2 Reduced ferredoxin + 2 H+ <=> Isopentenyl diphosphate + 2 Oxidized ferredoxin + H2O (R05884, EC 1.17.7.4). Catalysed by 4-hydroxy-3-methylbut-2-en-1-yl diphosphate reductase: ispH (IGS74_08520).
(8) Isopentenyl diphosphate <=> Dimethylallyl diphosphate (R01123, EC 5.3.3.2). Catalysed by isopentenyl-diphosphate Delta-isomerase: IGS74_06970.

Pimeloyl-ACP biosynthesis, BioC-BioH pathway, malonyl-ACP => pimeloyl-ACP (module M00572, partly present)
(1) Malonyl-[acyl-carrier protein] <=> Malonyl-[acp] methyl ester. Reaction R09543. No gene is listed for this step.
(2) Malonyl-[acp] methyl ester <=> 3-Ketoglutaryl-[acp] methyl ester. Malonyl-[acp] methyl ester + Malonyl-[acyl-carrier protein] <=> 3-Ketoglutaryl-[acp] methyl ester + CO2 + Acyl-carrier protein (R10115, EC 2.3.1.179, 2.3.1.41). Catalysed by 3-oxoacyl-[acyl-carrier-protein] synthase I: fabB; 3-oxoacyl-[acyl-carrier-protein] synthase II: fabF, IGS74_16775, IGS74_16780.
(3) 3-Ketoglutaryl-[acp] methyl ester <=> 3-Hydroxyglutaryl-[acp] methyl ester. 3-Ketoglutaryl-[acp] methyl ester + NADPH + H+ <=> 3-Hydroxyglutaryl-[acp] methyl ester + NADP+ (R10116, EC 1.1.1.100). Catalysed by 3-oxoacyl-[acyl-carrier protein] reductase: IGS74_02980, IGS74_03185, IGS74_03960, IGS74_06510, IGS74_08730, IGS74_11480, fabG, IGS74_16345, IGS74_19205.
(4) 3-Hydroxyglutaryl-[acp] methyl ester <=> Enoylglutaryl-[acp] methyl ester. 3-Hydroxyglutaryl-[acp] methyl ester <=> Enoylglutaryl-[acp] methyl ester + H2O (R10117, EC 4.2.1.59). Catalysed by 3-hydroxyacyl-[acyl-carrier-protein] dehydratase: fabZ.
(5) Enoylglutaryl-[acp] methyl ester <=> Glutaryl-[acp] methyl ester. Enoylglutaryl-[acp] methyl ester + NADPH + H+ <=> Glutaryl-[acp] methyl ester + NADP+ (R10118, EC 1.3.1.10). Catalysed by enoyl-[acyl-carrier protein] reductase I: fabI.
(6) Glutaryl-[acp] methyl ester <=> 3-Ketopimeloyl-[acp] methyl ester. Glutaryl-[acp] methyl ester + Malonyl-[acyl-carrier protein] <=> 3-Ketopimeloyl-[acp] methyl ester + CO2 + Acyl-carrier protein (R10119, EC 2.3.1.179, 2.3.1.41). Catalysed by 3-oxoacyl-[acyl-carrier-protein] synthase I: fabB; 3-oxoacyl-[acyl-carrier-protein] synthase II: fabF, IGS74_16775, IGS74_16780.
(7) 3-Ketopimeloyl-[acp] methyl ester <=> 3-Hydroxypimeloyl-[acp] methyl ester. 3-Ketopimeloyl-[acp] methyl ester + NADPH + H+ <=> 3-Hydroxypimeloyl-[acp] methyl ester + NADP+ (R10120, EC 1.1.1.100). Catalysed by 3-oxoacyl-[acyl-carrier protein] reductase: IGS74_02980, IGS74_03185, IGS74_03960, IGS74_06510, IGS74_08730, IGS74_11480, fabG, IGS74_16345, IGS74_19205.
(8) 3-Hydroxypimeloyl-[acp] methyl ester <=> Enoylpimeloyl-[acp] methyl ester. 3-Hydroxypimeloyl-[acp] methyl ester <=> Enoylpimeloyl-[acp] methyl ester + H2O (R10121, EC 4.2.1.59). Catalysed by 3-hydroxyacyl-[acyl-carrier-protein] dehydratase: fabZ.
(9) Enoylpimeloyl-[acp] methyl ester <=> Pimeloyl-[acyl-carrier protein] methyl ester. Enoylpimeloyl-[acp] methyl ester + NADPH + H+ <=> Pimeloyl-[acyl-carrier protein] methyl ester + NADP+ (R10122, EC 1.3.1.10). Catalysed by enoyl-[acyl-carrier protein] reductase I: fabI.
(10) Pimeloyl-[acyl-carrier protein] methyl ester <=> Pimeloyl-[acyl-carrier protein]. Reaction R09725. No gene is listed for this step.

De novo pyrimidine biosynthesis, glutamine (+ PRPP) => UMP (module M00051, partly present)
(1) L-Glutamine <=> Carbamoyl phosphate. 2 ATP + L-Glutamine + HCO3- + H2O <=> 2 ADP + Orthophosphate + L-Glutamate + Carbamoyl phosphate (R00575, EC 6.3.5.5). Catalysed by carbamoyl-phosphate synthase large subunit: carB (IGS74_05190); carbamoyl-phosphate synthase small subunit: carA (IGS74_05195).
(2) Carbamoyl phosphate <=> N-Carbamoyl-L-aspartate. Carbamoyl phosphate + L-Aspartate <=> Orthophosphate + N-Carbamoyl-L-aspartate (R01397, EC 2.1.3.2). Catalysed by aspartate carbamoyltransferase catalytic subunit: IGS74_10480.
(3) N-Carbamoyl-L-aspartate <=> (S)-Dihydroorotate. (S)-Dihydroorotate + H2O <=> N-Carbamoyl-L-aspartate (R01993, EC 3.5.2.3). Catalysed by dihydroorotase: IGS74_10475, IGS74_15520.
(4) (S)-Dihydroorotate <=> Orotate. (S)-Dihydroorotate + Quinone <=> Orotate + Hydroquinone (R01868, EC 1.3.5.2). Catalysed by dihydroorotate dehydrogenase: IGS74_08810.
(5) Orotate + 5-Phospho-alpha-D-ribose 1-diphosphate <=> Orotidine 5'-phosphate. Orotidine 5'-phosphate + Diphosphate <=> Orotate + 5-Phospho-alpha-D-ribose 1-diphosphate (R01870, EC 2.4.2.10). Catalysed by orotate phosphoribosyltransferase: IGS74_15570.
(6) Orotidine 5'-phosphate <=> UMP. Orotidine 5'-phosphate <=> UMP + CO2 (R00965, EC 4.1.1.23). Catalysed by orotidine-5'-phosphate decarboxylase: pyrF (IGS74_02725).

Leucine degradation, leucine => acetoacetate + acetyl-CoA (module M00036, partly present)
(1) L-Leucine <=> 4-Methyl-2-oxopentanoate. L-Leucine + 2-Oxoglutarate <=> 4-Methyl-2-oxopentanoate + L-Glutamate (R01090, EC 2.6.1.42). Catalysed by branched-chain amino acid aminotransferase: IGS74_06240, IGS74_07480.
(2) 4-Methyl-2-oxopentanoate + Enzyme N6-(lipoyl)lysine => [Dihydrolipoyllysine-residue (2-methylpropanoyl)transferase] S-(3-methylbutanoyl)dihydrolipoyllysine. Reaction R07601 then R07602. No gene is listed for this step.
(3) [Dihydrolipoyllysine-residue (2-methylpropanoyl)transferase] S-(3-methylbutanoyl)dihydrolipoyllysine <=> 3-Methylbutanoyl-CoA + Enzyme N6-(dihydrolipoyl)lysine. Reaction R04097. No gene is listed for this step.
(4) Enzyme N6-(dihydrolipoyl)lysine <=> Enzyme N6-(lipoyl)lysine. Reaction R07618 (IGS74_01895, lpdA), as in step 6 of module M00009.
(5) From the product of step 3: 3-Methylbutanoyl-CoA <=> 3-Methylcrotonyl-CoA. 3-Methylbutanoyl-CoA + FAD <=> 3-Methylcrotonyl-CoA + FADH2 (R04095, EC 1.3.8.4, 1.3.8.7). Catalysed by acyl-CoA dehydrogenase: IGS74_16325; isovaleryl-CoA dehydrogenase: IGS74_01335.
(6) 3-Methylcrotonyl-CoA <=> 3-Methylglutaconyl-CoA. ATP + 3-Methylcrotonyl-CoA + HCO3- <=> ADP + Orthophosphate + 3-Methylglutaconyl-CoA (R04138, EC 6.4.1.4). Catalysed by 3-methylcrotonyl-CoA carboxylase alpha subunit: IGS74_01345, IGS74_02995; 3-methylcrotonyl-CoA carboxylase beta subunit: IGS74_01340.
(7) 3-Methylglutaconyl-CoA <=> (S)-3-Hydroxy-3-methylglutaryl-CoA. (S)-3-Hydroxy-3-methylglutaryl-CoA <=> 3-Methylglutaconyl-CoA + H2O (R02085, EC 4.2.1.18). Catalysed by methylglutaconyl-CoA hydratase: IGS74_01355.
(8) (S)-3-Hydroxy-3-methylglutaryl-CoA <=> Acetoacetate. (S)-3-Hydroxy-3-methylglutaryl-CoA <=> Acetyl-CoA + Acetoacetate (R01360, EC 4.1.3.4). Catalysed by hydroxymethylglutaryl-CoA lyase: IGS74_01350, IGS74_06475.

Methylcitrate cycle (module M00982, partly present)
(1) Oxaloacetate + Propanoyl-CoA <=> 2-Methylcitrate. Reaction R00931. No gene is listed for this step.
(2) 2-Methylcitrate <=> 2-Methyl-trans-aconitate. Reaction R11263. No gene is listed for this step.
(3) 2-Methyl-trans-aconitate <=> (Z)-But-2-ene-1,2,3-tricarboxylate. Reaction R11264. No gene is listed for this step.
(4) (Z)-But-2-ene-1,2,3-tricarboxylate <=> (2S,3R)-3-Hydroxybutane-1,2,3-tricarboxylate. (2S,3R)-3-Hydroxybutane-1,2,3-tricarboxylate <=> (Z)-But-2-ene-1,2,3-tricarboxylate + H2O (R04425, EC 4.2.1.99). Catalysed by aconitate hydratase A / 2-methylisocitrate dehydratase: acnA.
(5) (2S,3R)-3-Hydroxybutane-1,2,3-tricarboxylate <=> Succinate. (2S,3R)-3-Hydroxybutane-1,2,3-tricarboxylate <=> Pyruvate + Succinate (R00409, EC 4.1.3.30). Catalysed by isocitrate/methylisocitrate lyase: aceA; methylisocitrate lyase: prpB (IGS74_07265).
(6) Succinate <=> Fumarate. Reaction R02164 (IGS74_04855, IGS74_04875, sdhC, sdhD), as in step 8 of module M00009.
(7) Fumarate <=> (S)-Malate. Reaction R01082 (IGS74_16295, fumC), as in step 9 of module M00009.
(8) (S)-Malate <=> Oxaloacetate. Reaction R00342 (mdh), as in step 10 of module M00009. Alternatively: Reaction R00361 (mqo), as in step 10 of module M00009.

Ubiquinone biosynthesis, prokaryotes, chorismate (+ polyprenyl-PP) => ubiquinol (module M00117, partly present)
(1) Chorismate <=> 4-Hydroxybenzoate. Reaction R01302. No gene is listed for this step.
(2) 4-Hydroxybenzoate + all-trans-Polyprenyl diphosphate <=> 4-Hydroxy-3-polyprenylbenzoate. all-trans-Polyprenyl diphosphate + 4-Hydroxybenzoate <=> 4-Hydroxy-3-polyprenylbenzoate + Diphosphate (R05000, EC 2.5.1.39). Catalysed by 4-hydroxybenzoate polyprenyltransferase: IGS74_08325.
(3) 4-Hydroxy-3-polyprenylbenzoate <=> 2-Polyprenylphenol. Reaction R04985. No gene is listed for this step.
(4) 2-Polyprenylphenol <=> 2-Polyprenyl-6-hydroxyphenol. Reaction R08768. No gene is listed for this step.
(5) 2-Polyprenyl-6-hydroxyphenol <=> 2-Polyprenyl-6-methoxyphenol. 2-Polyprenyl-6-hydroxyphenol + S-Adenosyl-L-methionine <=> 2-Polyprenyl-6-methoxyphenol + S-Adenosyl-L-homocysteine (R08769, EC 2.1.1.222). Catalysed by 2-polyprenyl-6-hydroxyphenyl methylase / 3-demethylubiquinone-9 3-methyltransferase: ubiG (IGS74_18335).
(6) 2-Polyprenyl-6-methoxyphenol <=> 2-Methoxy-6-all-trans-polyprenyl-1,4-benzoquinol. 2-Polyprenyl-6-methoxyphenol + Oxygen <=> 2-Methoxy-6-all-trans-polyprenyl-1,4-benzoquinol + H2O (R12658, EC 1.14.13.-). Catalysed by 2-octaprenyl-6-methoxyphenol hydroxylase: IGS74_00190, IGS74_13415.
(7) 2-Methoxy-6-all-trans-polyprenyl-1,4-benzoquinol <=> 5-Methoxy-2-methyl-3-(all-trans-polyprenyl)benzene-1,4-diol. S-Adenosyl-L-methionine + 2-Methoxy-6-all-trans-polyprenyl-1,4-benzoquinol <=> S-Adenosyl-L-homocysteine + 5-Methoxy-2-methyl-3-(all-trans-polyprenyl)benzene-1,4-diol (R09737, EC 2.1.1.201). Catalysed by demethylmenaquinone methyltransferase / 2-methoxy-6-polyprenyl-1,4-benzoquinol methylase: ubiE (IGS74_19825).
(8) 5-Methoxy-2-methyl-3-(all-trans-polyprenyl)benzene-1,4-diol <=> 3-Demethylubiquinol. Reaction R12067. No gene is listed for this step.
(9) 3-Demethylubiquinol <=> Ubiquinol. S-Adenosyl-L-methionine + 3-Demethylubiquinol <=> S-Adenosyl-L-homocysteine + Ubiquinol (R12657, EC 2.1.1.64). Catalysed by 2-polyprenyl-6-hydroxyphenyl methylase / 3-demethylubiquinone-9 3-methyltransferase: ubiG.

Pyridoxal phosphate biosynthesis, erythrose-4P => pyridoxal-P (module M00124, partly present)
(1) D-Erythrose 4-phosphate <=> 4-Phospho-D-erythronate. Reaction R01825. No gene is listed for this step.
(2) 4-Phospho-D-erythronate <=> 2-Oxo-3-hydroxy-4-phosphobutanoate. Reaction R04210. No gene is listed for this step.
(3) 2-Oxo-3-hydroxy-4-phosphobutanoate <=> O-Phospho-4-hydroxy-L-threonine. O-Phospho-4-hydroxy-L-threonine + 2-Oxoglutarate <=> 2-Oxo-3-hydroxy-4-phosphobutanoate + L-Glutamate (R05085, EC 2.6.1.52). Catalysed by phosphoserine aminotransferase: IGS74_16510.
(4) O-Phospho-4-hydroxy-L-threonine <=> 2-Amino-3-oxo-4-phosphonooxybutyrate. O-Phospho-4-hydroxy-L-threonine + NAD+ <=> 2-Amino-3-oxo-4-phosphonooxybutyrate + NADH + H+ (R05681, EC 1.1.1.262). Catalysed by 4-hydroxythreonine-4-phosphate dehydrogenase: IGS74_04060, pdxA (IGS74_13635), IGS74_16395.
(5) 2-Amino-3-oxo-4-phosphonooxybutyrate <=> 3-Amino-2-oxopropyl phosphate. 2-Amino-3-oxo-4-phosphonooxybutyrate <=> 3-Amino-2-oxopropyl phosphate + CO2 (R07406, EC 1.1.1.262). Catalysed by 4-hydroxythreonine-4-phosphate dehydrogenase: IGS74_04060, pdxA, IGS74_16395.
(6) 3-Amino-2-oxopropyl phosphate <=> Pyridoxine phosphate. 3-Amino-2-oxopropyl phosphate + 1-Deoxy-D-xylulose 5-phosphate <=> Pyridoxine phosphate + Orthophosphate + 2 H2O (R05838, EC 2.6.99.2). Catalysed by pyridoxine 5-phosphate synthase: IGS74_16860.
(7) Pyridoxine phosphate <=> Pyridoxal phosphate. Pyridoxine phosphate + Oxygen <=> Hydrogen peroxide + Pyridoxal phosphate (R00278, EC 1.4.3.5). Catalysed by pyridoxamine 5'-phosphate oxidase: pdxH (IGS74_08465).

Thiamine biosynthesis, prokaryotes, AIR (+ DXP/glycine) => TMP/TPP (module M00895, partly present)
(1) Sulfur-carrier protein <=> Adenylyl-[sulfur-carrier protein]. Reaction R07459. No gene is listed for this step.
(2) Adenylyl-[sulfur-carrier protein] <=> Thiocarboxy-[sulfur-carrier protein]. Reaction R07461. No gene is listed for this step.
(3) New starting compound: Glycine <=> Iminoglycine. Glycine + Oxygen <=> Iminoglycine + Hydrogen peroxide (R07463, EC 1.4.3.19). Catalysed by glycine oxidase: IGS74_09325.
(4) 1-Deoxy-D-xylulose 5-phosphate + Iminoglycine + Thiocarboxy-[sulfur-carrier protein] <=> 2-[(2R,5Z)-2-Carboxy-4-methylthiazol-5(2H)-ylidene]ethyl phosphate. 1-Deoxy-D-xylulose 5-phosphate + Iminoglycine + Thiocarboxy-[sulfur-carrier protein] <=> 2-[(2R,5Z)-2-Carboxy-4-methylthiazol-5(2H)-ylidene]ethyl phosphate + Sulfur-carrier protein + 2 H2O (R10247, EC 2.8.1.10). Catalysed by thiazole synthase: IGS74_09335.
(5) 2-[(2R,5Z)-2-Carboxy-4-methylthiazol-5(2H)-ylidene]ethyl phosphate <=> 2-(2-Carboxy-4-methylthiazol-5-yl)ethyl phosphate. Reaction R09977. No gene is listed for this step.
(6) New starting compound: Aminoimidazole ribotide <=> 4-Amino-2-methyl-5-(phosphooxymethyl)pyrimidine. Aminoimidazole ribotide + S-Adenosyl-L-methionine <=> 4-Amino-2-methyl-5-(phosphooxymethyl)pyrimidine + 5'-Deoxyadenosine + L-Methionine + Formate + CO (R03472, EC 4.1.99.17). Catalysed by phosphomethylpyrimidine synthase: thiC (IGS74_09320).
(7) 4-Amino-2-methyl-5-(phosphooxymethyl)pyrimidine <=> 4-Amino-5-hydroxymethyl-2-methylpyrimidine diphosphate. ATP + 4-Amino-2-methyl-5-(phosphooxymethyl)pyrimidine <=> ADP + 4-Amino-5-hydroxymethyl-2-methylpyrimidine diphosphate (R04509, EC 2.7.4.7). Catalysed by hydroxymethylpyrimidine/phosphomethylpyrimidine kinase: thiD (IGS74_02875).
